One subsystem of Faecalibacterium_prausnitzii_SL3_3_kbase_refined (hzauzqy/Exogenous-Nutrients), a genome-scale metabolic model of Faecalibacterium prausnitzii: 86 reactions and 14 genes.

1. 1-tetradecanoyl-sn-glycerol 3-phosphate O-acyltransferase (n-C14:0), EC 2.3.1.51
   1-tetradecanoyl-sn-glycerol 3-phosphate + Myristoyl-ACP (n-C14:0ACP) → acyl carrier protein + 1,2-ditetradecanoyl-sn-glycerol 3-phosphate  (cytosol)
   Genes: Faecalibacterium_prausnitzii_SL3_3.fna_assembly.RAST.CDS.219 or Faecalibacterium_prausnitzii_SL3_3.fna_assembly.RAST.CDS.1148

2. CDP-diacylglycerol synthetase (n-C14:0), EC 2.7.7.41
   CTP + H+ + 1,2-ditetradecanoyl-sn-glycerol 3-phosphate → CDP-1,2-ditetradecanoylglycerol + Diphosphate  (cytosol)
   Genes: Faecalibacterium_prausnitzii_SL3_3.fna_assembly.RAST.CDS.2616

3. Phosphatidylglycerol synthase (n-C14:0)
   CDP-1,2-ditetradecanoylglycerol + Glycerol 3-phosphate → CMP + H+ + Phosphatidylglycerophosphate (ditetradecanoyl, n-C14:0)  (cytosol)
   Genes: Faecalibacterium_prausnitzii_SL3_3.fna_assembly.RAST.CDS.1275

4. 1-octadec-7-enoyl-sn-glycerol 3-phosphate O-acyltransferase (n-C18:1), EC 2.3.1.51
   1-octadec-11-enoyl-sn-glycerol 3-phosphate + cis-octadec-11-enoyl-[acyl-carrier protein] (n-C18:1) → acyl carrier protein + 1,2-dioctadec-11-enoyl-sn-glycerol 3-phosphate  (cytosol)
   Genes: Faecalibacterium_prausnitzii_SL3_3.fna_assembly.RAST.CDS.219 or Faecalibacterium_prausnitzii_SL3_3.fna_assembly.RAST.CDS.1148

5. CDP-diacylglycerol synthetase (n-C18:1), EC 2.7.7.41
   CTP + H+ + 1,2-dioctadec-11-enoyl-sn-glycerol 3-phosphate → CDP-1,2-dioctadec-11-enoylglycerol + Diphosphate  (cytosol)
   Genes: Faecalibacterium_prausnitzii_SL3_3.fna_assembly.RAST.CDS.2616

6. Phosphatidylglycerol synthase (n-C18:1), EC 2.7.8.5
   CDP-1,2-dioctadec-11-enoylglycerol + Glycerol 3-phosphate → CMP + H+ + Phosphatidylglycerophosphate (dioctadec-11-enoyl, n-C18:1)  (cytosol)
   Genes: Faecalibacterium_prausnitzii_SL3_3.fna_assembly.RAST.CDS.1275

7. diacylglycerol kinase (n-C18:0)
   1,2-Diacyl-sn-glycerol (dioctadecanoyl, n-C18:0) + ATP → ADP + H+ + 1,2-dioctadecanoyl-sn-glycerol 3-phosphate  (cytosol)

8. CDP-diacylglycerol synthetase (n-C18:0), EC 2.7.7.41
   CTP + H+ + 1,2-dioctadecanoyl-sn-glycerol 3-phosphate → CDP-1,2-dioctadecanoylglycerol + Diphosphate  (cytosol)
   Genes: Faecalibacterium_prausnitzii_SL3_3.fna_assembly.RAST.CDS.2616

9. Phosphatidylglycerol synthase (n-C18:0), EC 2.7.8.5
   CDP-1,2-dioctadecanoylglycerol + Glycerol 3-phosphate → CMP + H+ + Phosphatidylglycerophosphate (dioctadecanoyl, n-C18:0)  (cytosol)
   Genes: Faecalibacterium_prausnitzii_SL3_3.fna_assembly.RAST.CDS.1275

10. phosphatidylglycerol phosphate phosphatase (n-C18:0), EC 3.1.3.27
   H2O + Phosphatidylglycerophosphate (dioctadecanoyl, n-C18:0) → Phosphatidylglycerol (dioctadecanoyl, n-C18:0) + phosphate  (cytosol)

11. stearoyl-cardiolipin synthase
   2 Phosphatidylglycerol (dioctadecanoyl, n-C18:0) ⇌ cardiolipin (tetraoctadecanoyl, n-C18:0) + Glycerol  (cytosol)

12. Glycerol Kinase, EC 2.7.1.30
   ATP + Glycerol → ADP + Glycerol 3-phosphate + H+  (cytosol)
   Genes: Faecalibacterium_prausnitzii_SL3_3.fna_assembly.RAST.CDS.1479

13. glycerol-3-phosphate acyltransferase (C12:0), EC 2.3.1.15
   Dodecanoyl-ACP (n-C12:0ACP) + Glycerol 3-phosphate → 1-acyl-sn-glycerol 3-phosphate(2-) + acyl carrier protein  (cytosol)
   Genes: Faecalibacterium_prausnitzii_SL3_3.fna_assembly.RAST.CDS.1350 or Faecalibacterium_prausnitzii_SL3_3.fna_assembly.RAST.CDS.1597 or Faecalibacterium_prausnitzii_SL3_3.fna_assembly.RAST.CDS.2182

14. Lysophospholipase L1 (2-acylglycerophosphotidate, n-C12:0)
   1-acyl-sn-glycerol 3-phosphate(2-) + H2O → laurate + Glycerol 3-phosphate + H+  (cytosol)
   Genes: Faecalibacterium_prausnitzii_SL3_3.fna_assembly.RAST.CDS.40

15. glycerol-3-phosphate acyltransferase (C14:1), EC 2.3.1.15
   Glycerol 3-phosphate + cis-tetradec-7-enoyl-[acyl-carrier protein] (n-C14:1) → 1-tetradec-7-enoyl-sn-glycerol 3-phosphate + acyl carrier protein  (cytosol)
   Genes: Faecalibacterium_prausnitzii_SL3_3.fna_assembly.RAST.CDS.1597 or Faecalibacterium_prausnitzii_SL3_3.fna_assembly.RAST.CDS.2182 or Faecalibacterium_prausnitzii_SL3_3.fna_assembly.RAST.CDS.1350

16. Lysophospholipase L1 (2-acylglycerophosphotidate, n-C14:1)
   1-tetradec-7-enoyl-sn-glycerol 3-phosphate + H2O → Glycerol 3-phosphate + H+ + tetradecenoate (n-C14:1)  (cytosol)
   Genes: Faecalibacterium_prausnitzii_SL3_3.fna_assembly.RAST.CDS.40

17. glycerol-3-phosphate acyltransferase (C16:0), EC 2.3.1.15
   Glycerol 3-phosphate + Palmitoyl-ACP (n-C16:0ACP) → 1-hexadecanoyl-sn-glycerol 3-phosphate + acyl carrier protein  (cytosol)
   Genes: Faecalibacterium_prausnitzii_SL3_3.fna_assembly.RAST.CDS.2182 or Faecalibacterium_prausnitzii_SL3_3.fna_assembly.RAST.CDS.1597 or Faecalibacterium_prausnitzii_SL3_3.fna_assembly.RAST.CDS.1350

18. Lysophospholipase L1 (2-acylglycerophosphotidate, n-C16:0)
   1-hexadecanoyl-sn-glycerol 3-phosphate + H2O → Glycerol 3-phosphate + H+ + Hexadecanoate (n-C16:0)  (cytosol)
   Genes: Faecalibacterium_prausnitzii_SL3_3.fna_assembly.RAST.CDS.40

19. glycerol-3-phosphate cytidylyltransferase, EC 2.7.7.39
   CTP + Glycerol 3-phosphate + H+ → CDPglycerol + Diphosphate  (cytosol)

20. Glycerol-3-Phosphate Dehydrogenase (NAD), EC 1.1.1.8, 1.1.1.94
   Glycerol 3-phosphate + NAD+ ⇌ Dihydroxyacetone phosphate + H+ + NADH  (cytosol)
   Genes: Faecalibacterium_prausnitzii_SL3_3.fna_assembly.RAST.CDS.650

21. Alkaline Phosphatase, EC 3.1.3, 3.1.3.1, 3.1.3.2
   Dihydroxyacetone phosphate + H2O → glycerone + phosphate  (cytosol)
   Genes: Faecalibacterium_prausnitzii_SL3_3.fna_assembly.RAST.CDS.1316

22. glycerol-3-phosphate dehydrogenase (NADP), EC 1.1.1.94
   Glycerol 3-phosphate + NADP+ → Dihydroxyacetone phosphate + H+ + NADPH  (cytosol)
   Genes: Faecalibacterium_prausnitzii_SL3_3.fna_assembly.RAST.CDS.650

23. Phosphatidylglycerol synthase (n-C12:0), EC 2.7.8.5
   CDP-1,2-didodecanoylglycerol + Glycerol 3-phosphate → CMP + H+ + Phosphatidylglycerophosphate (didodecanoyl, n-C12:0)  (cytosol)
   Genes: Faecalibacterium_prausnitzii_SL3_3.fna_assembly.RAST.CDS.1275

24. Phosphatidylglycerol synthase (n-C14:1)
   CDP-1,2-ditetradec-7-enoylglycerol + Glycerol 3-phosphate → CMP + H+ + Phosphatidylglycerophosphate (ditetradec-7-enoyl, n-C14:1)  (cytosol)
   Genes: Faecalibacterium_prausnitzii_SL3_3.fna_assembly.RAST.CDS.1275

25. Phosphatidylglycerol synthase (n-C16:0), EC 2.7.8.5
   CDP-1,2-dihexadecanoylglycerol + Glycerol 3-phosphate → CMP + H+ + Phosphatidylglycerophosphate (dihexadecanoyl, n-C16:0)  (cytosol)
   Genes: Faecalibacterium_prausnitzii_SL3_3.fna_assembly.RAST.CDS.1275

26. Phosphatidylglycerol synthase (n-C16:1), EC 2.7.8.5
   CDP-1,2-dihexadec-9-enoylglycerol + Glycerol 3-phosphate → CMP + H+ + Phosphatidylglycerophosphate (dihexadec-9-enoyl, n-C16:1)  (cytosol)
   Genes: Faecalibacterium_prausnitzii_SL3_3.fna_assembly.RAST.CDS.1275

27. anteisopentadecanoyl-CDPdiacylglycerolsn-glycerol-3-phosphate 3-phosphatidyltransferase
   CDP-1,2-dianteisopentadecanoylglycerol (12-methyl-tetradecanoyl, anteiso-C15) + Glycerol 3-phosphate → CMP + H+ + Phosphatidylglycerophosphate (12-methyl-tetradecanoyl, anteiso-C15)  (cytosol)
   Genes: Faecalibacterium_prausnitzii_SL3_3.fna_assembly.RAST.CDS.1275

28. anteisoheptadecanoyl-CDPdiacylglycerolsn-glycerol-3-phosphate 3-phosphatidyltransferase
   CDP-1,2-dianteisoheptadecanoylglycerol (14-methyl-hexadecanoyl, anteiso-C17) + Glycerol 3-phosphate → CMP + H+ + Phosphatidylglycerophosphate (14-methyl-hexadecanoyl, anteiso-C17)  (cytosol)
   Genes: Faecalibacterium_prausnitzii_SL3_3.fna_assembly.RAST.CDS.1275

29. isotetradecanoyl-CDPdiacylglycerolsn-glycerol-3-phosphate 3-phosphatidyltransferase
   CDP-1,2-diisotetradecanoylglycerol (12-methyl-tridecanoyl, iso-C14) + Glycerol 3-phosphate → CMP + H+ + Phosphatidylglycerophosphate (12-methyltridecanoyl, iso-C14)  (cytosol)
   Genes: Faecalibacterium_prausnitzii_SL3_3.fna_assembly.RAST.CDS.1275

30. isopentadecanoyl-CDPdiacylglycerolsn-glycerol-3-phosphate 3-phosphatidyltransferase
   CDP-1,2-diisopentadecanoylglycerol (13-methyl-tetradecanoyl, iso-C15) + Glycerol 3-phosphate → CMP + H+ + Phosphatidylglycerophosphate (13-methyltetradecanoyl, iso-C15)  (cytosol)
   Genes: Faecalibacterium_prausnitzii_SL3_3.fna_assembly.RAST.CDS.1275

31. isohexadecanoyl-CDPdiacylglycerolsn-glycerol-3-phosphate 3-phosphatidyltransferase
   CDP-1,2-diisohexadecanoylglycerol (14-methyl-pentadecanoyl, iso-C16) + Glycerol 3-phosphate → CMP + H+ + Phosphatidylglycerophosphate (14-methylpentadecanoyl, iso-C16)  (cytosol)
   Genes: Faecalibacterium_prausnitzii_SL3_3.fna_assembly.RAST.CDS.1275

32. isoheptadecanoyl-CDPdiacylglycerolsn-glycerol-3-phosphate 3-phosphatidyltransferase
   CDP-1,2-diisoheptadecanoylglycerol (15-methyl-hexadecanoyl, iso-C17) + Glycerol 3-phosphate → CMP + H+ + Phosphatidylglycerophosphate (15-methyl-hexadecanoyl, iso-C17)  (cytosol)
   Genes: Faecalibacterium_prausnitzii_SL3_3.fna_assembly.RAST.CDS.1275

33. Phosphatidylserine syntase (n-C18:0), EC 2.7.8.8
   CDP-1,2-dioctadecanoylglycerol + L-serine → CMP + H+ + phosphatidylserine (dioctadecanoyl, n-C18:0)  (cytosol)

34. Phosphatidylserine decarboxylase (n-C18:0), EC 4.1.1.65
   H+ + phosphatidylserine (dioctadecanoyl, n-C18:0) → CO2 + phosphatidylethanolamine (dioctadecanoyl, n-C18:0)  (cytosol)

35. CDP-diacylglycerol synthetase (n-C12:0), EC 2.7.7.41
   CTP + H+ + 1,2-didodecanoyl-sn-glycerol 3-phosphate → CDP-1,2-didodecanoylglycerol + Diphosphate  (cytosol)
   Genes: Faecalibacterium_prausnitzii_SL3_3.fna_assembly.RAST.CDS.2616

36. CDP-diacylglycerol synthetase (n-C14:1), EC 2.7.7.41
   CTP + H+ + 1,2-ditetradec-7-enoyl-sn-glycerol 3-phosphate → CDP-1,2-ditetradec-7-enoylglycerol + Diphosphate  (cytosol)
   Genes: Faecalibacterium_prausnitzii_SL3_3.fna_assembly.RAST.CDS.2616

37. CDP-diacylglycerol synthetase (n-C16:0), EC 2.7.7.41
   CTP + H+ + 1,2-dihexadecanoyl-sn-glycerol 3-phosphate → CDP-1,2-dihexadecanoylglycerol + Diphosphate  (cytosol)
   Genes: Faecalibacterium_prausnitzii_SL3_3.fna_assembly.RAST.CDS.2616

38. CDP-diacylglycerol synthetase (n-C16:1), EC 2.7.7.41
   CTP + H+ + 1,2-dihexadec-9-enoyl-sn-glycerol 3-phosphate → CDP-1,2-dihexadec-9-enoylglycerol + Diphosphate  (cytosol)
   Genes: Faecalibacterium_prausnitzii_SL3_3.fna_assembly.RAST.CDS.2616

39. anteisopentadecanoyl-phosphatidate cytidylyltransferase
   CTP + H+ + 1,2-dianteisopentadecanoyl-sn-glycerol 3-phosphate (12-methyl-tetradecanoyl, anteiso-C15) → CDP-1,2-dianteisopentadecanoylglycerol (12-methyl-tetradecanoyl, anteiso-C15) + Diphosphate  (cytosol)
   Genes: Faecalibacterium_prausnitzii_SL3_3.fna_assembly.RAST.CDS.2616

40. anteisoheptadecanoyl-phosphatidate cytidylyltransferase
   CTP + H+ + 1,2-dianteisoheptadecanoyl-sn-glycerol 3-phosphate (14-methyl-hexadecanoyl, anteiso-C17) → CDP-1,2-dianteisoheptadecanoylglycerol (14-methyl-hexadecanoyl, anteiso-C17) + Diphosphate  (cytosol)
   Genes: Faecalibacterium_prausnitzii_SL3_3.fna_assembly.RAST.CDS.2616

41. isotetradecanoyl-phosphatidate cytidylyltransferase
   CTP + H+ + 1,2-diisotetradecanoyl-sn-glycerol 3-phosphate (12-methyl-tridecanoyl, iso-C14) → CDP-1,2-diisotetradecanoylglycerol (12-methyl-tridecanoyl, iso-C14) + Diphosphate  (cytosol)
   Genes: Faecalibacterium_prausnitzii_SL3_3.fna_assembly.RAST.CDS.2616

42. isopentadecanoyl-phosphatidate cytidylyltransferase
   CTP + H+ + 1,2-diisopentadecanoyl-sn-glycerol 3-phosphate (13-methyl-tetradecanoyl, iso-C15) → CDP-1,2-diisopentadecanoylglycerol (13-methyl-tetradecanoyl, iso-C15) + Diphosphate  (cytosol)
   Genes: Faecalibacterium_prausnitzii_SL3_3.fna_assembly.RAST.CDS.2616

43. isohexadecanoyl-phosphatidate cytidylyltransferase
   CTP + H+ + 1,2-diisohexadecanoyl-sn-glycerol 3-phosphate (14-methyl-pentadecanoyl, iso-C16) → CDP-1,2-diisohexadecanoylglycerol (14-methyl-pentadecanoyl, iso-C16) + Diphosphate  (cytosol)
   Genes: Faecalibacterium_prausnitzii_SL3_3.fna_assembly.RAST.CDS.2616

44. isoheptadecanoyl-phosphatidate cytidylyltransferase
   CTP + H+ + 1,2-diisoheptadecanoyl-sn-glycerol 3-phosphate (15-methyl-hexadecanoyl, iso-C17) → CDP-1,2-diisoheptadecanoylglycerol (15-methyl-hexadecanoyl, iso-C17) + Diphosphate  (cytosol)
   Genes: Faecalibacterium_prausnitzii_SL3_3.fna_assembly.RAST.CDS.2616

45. Glycerophosphodiester Phosphodiesterase (Glycerophosphocholine), EC 3.1.4.2, 3.1.4.46
   sn-Glycero-3-phosphocholine + H2O → Choline + Glycerol 3-phosphate + H+  (cytosol)
   Genes: Faecalibacterium_prausnitzii_SL3_3.fna_assembly.RAST.CDS.3229 or Faecalibacterium_prausnitzii_SL3_3.fna_assembly.RAST.CDS.1607

46. Glycerophosphodiester phosphodiesterase (Glycerophosphoserine), EC 3.1.4.46
   Glycerophosphoserine + H2O → Glycerol 3-phosphate + H+ + L-serine  (cytosol)
   Genes: Faecalibacterium_prausnitzii_SL3_3.fna_assembly.RAST.CDS.1607 or Faecalibacterium_prausnitzii_SL3_3.fna_assembly.RAST.CDS.3229

47. Lysophospholipase L1 (2-acylglycerophosphotidate, n-C14:0)
   1-tetradecanoyl-sn-glycerol 3-phosphate + H2O → Glycerol 3-phosphate + H+ + tetradecanoate (n-C14:0)  (cytosol)
   Genes: Faecalibacterium_prausnitzii_SL3_3.fna_assembly.RAST.CDS.40

48. Lysophospholipase L1 (2-acylglycerophosphotidate, n-C16:1)
   1-hexadec-9-enoyl-sn-glycerol 3-phosphate + H2O → Glycerol 3-phosphate + H+ + Hexadecenoate (n-C16:1)  (cytosol)
   Genes: Faecalibacterium_prausnitzii_SL3_3.fna_assembly.RAST.CDS.40

49. Lysophospholipase L1 (2-acylglycerophosphotidate, n-C18:0)
   1-octadecanoyl-sn-glycerol 3-phosphate + H2O → Glycerol 3-phosphate + H+ + octadecanoate (n-C18:0)  (cytosol)
   Genes: Faecalibacterium_prausnitzii_SL3_3.fna_assembly.RAST.CDS.40

50. Lysophospholipase L1 (2-acylglycerophosphotidate, n-C18:1)
   1-octadec-11-enoyl-sn-glycerol 3-phosphate + H2O → Glycerol 3-phosphate + H+ + octadecenoate (n-C18:1)  (cytosol)
   Genes: Faecalibacterium_prausnitzii_SL3_3.fna_assembly.RAST.CDS.40

51. Lysophospholipase L1 (2-acylglycerophosphoethanolamine, n-C12:0)
   1-Acyl-sn-glycero-3-phosphoethanolamine (n-C12:0) + H2O → laurate + sn-Glycero-3-phosphoethanolamine + H+  (cytosol)
   Genes: Faecalibacterium_prausnitzii_SL3_3.fna_assembly.RAST.CDS.40

52. Glycerophosphodiester phosphodiesterase (Glycerophosphoethanolamine), EC 3.1.4.2, 3.1.4.46
   sn-Glycero-3-phosphoethanolamine + H2O → Ethanolamine + Glycerol 3-phosphate + H+  (cytosol)
   Genes: Faecalibacterium_prausnitzii_SL3_3.fna_assembly.RAST.CDS.3229 or Faecalibacterium_prausnitzii_SL3_3.fna_assembly.RAST.CDS.1607

53. Lysophospholipase L1 (2-acylglycerophosphoethanolamine, n-C14:0)
   1-Acyl-sn-glycero-3-phosphoethanolamine (n-C14:0) + H2O → sn-Glycero-3-phosphoethanolamine + H+ + tetradecanoate (n-C14:0)  (cytosol)
   Genes: Faecalibacterium_prausnitzii_SL3_3.fna_assembly.RAST.CDS.40

54. Lysophospholipase L1 (2-acylglycerophosphoethanolamine, n-C14:1)
   1-Acyl-sn-glycero-3-phosphoethanolamine (n-C14:1) + H2O → sn-Glycero-3-phosphoethanolamine + H+ + tetradecenoate (n-C14:1)  (cytosol)
   Genes: Faecalibacterium_prausnitzii_SL3_3.fna_assembly.RAST.CDS.40

55. Lysophospholipase L1 (2-acylglycerophosphoethanolamine, n-C16:0)
   1-Acyl-sn-glycero-3-phosphoethanolamine (n-C16:0) + H2O → sn-Glycero-3-phosphoethanolamine + H+ + Hexadecanoate (n-C16:0)  (cytosol)
   Genes: Faecalibacterium_prausnitzii_SL3_3.fna_assembly.RAST.CDS.40

56. Lysophospholipase L1 (2-acylglycerophosphoethanolamine, n-C16:1)
   1-Acyl-sn-glycero-3-phosphoethanolamine (n-C16:1) + H2O → sn-Glycero-3-phosphoethanolamine + H+ + Hexadecenoate (n-C16:1)  (cytosol)
   Genes: Faecalibacterium_prausnitzii_SL3_3.fna_assembly.RAST.CDS.40

57. Lysophospholipase L1 (2-acylglycerophosphoglycerol, n-C12:0)
   1-Acyl-sn-glycero-3-phosphoglycerol (n-C12:0) + H2O → laurate + Glycerophosphoglycerol + H+  (cytosol)
   Genes: Faecalibacterium_prausnitzii_SL3_3.fna_assembly.RAST.CDS.40

58. Glycerophosphodiester phosphodiesterase (Glycerophosphoglycerol), EC 3.1.4.46
   Glycerophosphoglycerol + H2O → Glycerol 3-phosphate + Glycerol + H+  (cytosol)
   Genes: Faecalibacterium_prausnitzii_SL3_3.fna_assembly.RAST.CDS.1607 or Faecalibacterium_prausnitzii_SL3_3.fna_assembly.RAST.CDS.3229

59. Lysophospholipase L1 (2-acylglycerophosphoglycerol, n-C14:0)
   1-Acyl-sn-glycero-3-phosphoglycerol (n-C14:0) + H2O → Glycerophosphoglycerol + H+ + tetradecanoate (n-C14:0)  (cytosol)
   Genes: Faecalibacterium_prausnitzii_SL3_3.fna_assembly.RAST.CDS.40

60. Lysophospholipase L1 (2-acylglycerophosphoglycerol, n-C14:1)
   1-Acyl-sn-glycero-3-phosphoglycerol (n-C14:1) + H2O → Glycerophosphoglycerol + H+ + tetradecenoate (n-C14:1)  (cytosol)
   Genes: Faecalibacterium_prausnitzii_SL3_3.fna_assembly.RAST.CDS.40

61. Lysophospholipase L1 (2-acylglycerophosphoglycerol, n-C16:0)
   1-Acyl-sn-glycero-3-phosphoglycerol (n-C16:0) + H2O → Glycerophosphoglycerol + H+ + Hexadecanoate (n-C16:0)  (cytosol)
   Genes: Faecalibacterium_prausnitzii_SL3_3.fna_assembly.RAST.CDS.40

62. Lysophospholipase L1 (2-acylglycerophosphoglycerol, n-C16:1)
   1-Acyl-sn-glycero-3-phosphoglycerol (n-C16:1) + H2O → Glycerophosphoglycerol + H+ + Hexadecenoate (n-C16:1)  (cytosol)
   Genes: Faecalibacterium_prausnitzii_SL3_3.fna_assembly.RAST.CDS.40

63. Lysophospholipase L1 (2-acylglycerophosphoglycerol, n-C18:0)
   1-Acyl-sn-glycero-3-phosphoglycerol (n-C18:0) + H2O → Glycerophosphoglycerol + H+ + octadecanoate (n-C18:0)  (cytosol)
   Genes: Faecalibacterium_prausnitzii_SL3_3.fna_assembly.RAST.CDS.40

64. Lysophospholipase L1 (2-acylglycerophosphoglycerol, n-C18:1)
   1-Acyl-sn-glycero-3-phosphoglycerol (n-C18:1) + H2O → Glycerophosphoglycerol + H+ + octadecenoate (n-C18:1)  (cytosol)
   Genes: Faecalibacterium_prausnitzii_SL3_3.fna_assembly.RAST.CDS.40

65. Lysophospholipase L2 (2-acylglycerophosphotidate, n-C12:0), EC 3.1.1.5
   2-dodecanoyl-sn-glycerol 3-phosphate + H2O → laurate + Glycerol 3-phosphate + 2 H+  (cytosol)
   Genes: Faecalibacterium_prausnitzii_SL3_3.fna_assembly.RAST.CDS.40

66. Lysophospholipase L2 (2-acylglycerophosphotidate, n-C14:0), EC 3.1.1.5
   2-tetradecanoyl-sn-glycerol 3-phosphate + H2O → Glycerol 3-phosphate + 2 H+ + tetradecanoate (n-C14:0)  (cytosol)
   Genes: Faecalibacterium_prausnitzii_SL3_3.fna_assembly.RAST.CDS.40

67. Lysophospholipase L2 (2-acylglycerophosphotidate, n-C14:1), EC 3.1.1.5
   2-tetradec-7-enoyl-sn-glycerol 3-phosphate + H2O → Glycerol 3-phosphate + 2 H+ + tetradecenoate (n-C14:1)  (cytosol)
   Genes: Faecalibacterium_prausnitzii_SL3_3.fna_assembly.RAST.CDS.40

68. Lysophospholipase L2 (2-acylglycerophosphotidate, n-C16:0), EC 3.1.1.5
   2-hexadecanoyl-sn-glycerol 3-phosphate + H2O → Glycerol 3-phosphate + 2 H+ + Hexadecanoate (n-C16:0)  (cytosol)
   Genes: Faecalibacterium_prausnitzii_SL3_3.fna_assembly.RAST.CDS.40

69. Lysophospholipase L2 (2-acylglycerophosphotidate, n-C16:1)
   2-hexadec-9-enoyl-sn-glycerol 3-phosphate + H2O → Glycerol 3-phosphate + 2 H+ + Hexadecenoate (n-C16:1)  (cytosol)
   Genes: Faecalibacterium_prausnitzii_SL3_3.fna_assembly.RAST.CDS.40

70. Lysophospholipase L2 (2-acylglycerophosphotidate, n-C18:0), EC 3.1.1.5
   2-octadecanoyl-sn-glycerol 3-phosphate + H2O → Glycerol 3-phosphate + 2 H+ + octadecanoate (n-C18:0)  (cytosol)
   Genes: Faecalibacterium_prausnitzii_SL3_3.fna_assembly.RAST.CDS.40

71. Lysophospholipase L2 (2-acylglycerophosphotidate, n-C18:1)
   2-octadec-11-enoyl-sn-glycerol 3-phosphate + H2O → Glycerol 3-phosphate + 2 H+ + octadecenoate (n-C18:1)  (cytosol)
   Genes: Faecalibacterium_prausnitzii_SL3_3.fna_assembly.RAST.CDS.40

72. Lysophospholipase L2 (2-acylglycerophosphoethanolamine, n-C12:0)
   2-Acyl-sn-glycero-3-phosphoethanolamine (n-C12:0) + H2O → laurate + sn-Glycero-3-phosphoethanolamine + H+  (cytosol)
   Genes: Faecalibacterium_prausnitzii_SL3_3.fna_assembly.RAST.CDS.40

73. Lysophospholipase L2 (2-acylglycerophosphoethanolamine, n-C14:0)
   2-Acyl-sn-glycero-3-phosphoethanolamine (n-C14:0) + H2O → sn-Glycero-3-phosphoethanolamine + H+ + tetradecanoate (n-C14:0)  (cytosol)
   Genes: Faecalibacterium_prausnitzii_SL3_3.fna_assembly.RAST.CDS.40

74. Lysophospholipase L2 (2-acylglycerophosphoethanolamine, n-C14:1)
   2-Acyl-sn-glycero-3-phosphoethanolamine (n-C14:1) + H2O → sn-Glycero-3-phosphoethanolamine + H+ + tetradecenoate (n-C14:1)  (cytosol)
   Genes: Faecalibacterium_prausnitzii_SL3_3.fna_assembly.RAST.CDS.40

75. Lysophospholipase L2 (2-acylglycerophosphoethanolamine, n-C16:0), EC 3.1.1.5
   2-Acyl-sn-glycero-3-phosphoethanolamine (n-C16:0) + H2O → sn-Glycero-3-phosphoethanolamine + H+ + Hexadecanoate (n-C16:0)  (cytosol)
   Genes: Faecalibacterium_prausnitzii_SL3_3.fna_assembly.RAST.CDS.40

76. Lysophospholipase L2 (2-acylglycerophosphoethanolamine, n-C16:1)
   2-Acyl-sn-glycero-3-phosphoethanolamine (n-C16:1) + H2O → sn-Glycero-3-phosphoethanolamine + H+ + Hexadecenoate (n-C16:1)  (cytosol)
   Genes: Faecalibacterium_prausnitzii_SL3_3.fna_assembly.RAST.CDS.40

77. Lysophospholipase L2 (2-acylglycerophosphoethanolamine, n-C18:0), EC 3.1.1.5
   2-Acyl-sn-glycero-3-phosphoethanolamine (n-C18:0) + H2O → sn-Glycero-3-phosphoethanolamine + H+ + octadecanoate (n-C18:0)  (cytosol)
   Genes: Faecalibacterium_prausnitzii_SL3_3.fna_assembly.RAST.CDS.40

78. Lysophospholipase L2 (2-acylglycerophosphoethanolamine, n-C18:1)
   2-Acyl-sn-glycero-3-phosphoethanolamine (n-C18:1) + H2O → sn-Glycero-3-phosphoethanolamine + H+ + octadecenoate (n-C18:1)  (cytosol)
   Genes: Faecalibacterium_prausnitzii_SL3_3.fna_assembly.RAST.CDS.40

79. Lysophospholipase L2 (2-acylglycerophosphoglycerol, n-C12:0)
   2-Acyl-sn-glycero-3-phosphoglycerol (n-C12:0) + H2O → laurate + Glycerophosphoglycerol + H+  (cytosol)
   Genes: Faecalibacterium_prausnitzii_SL3_3.fna_assembly.RAST.CDS.40

80. Lysophospholipase L2 (2-acylglycerophosphoglycerol, n-C14:0)
   2-Acyl-sn-glycero-3-phosphoglycerol (n-C14:0) + H2O → Glycerophosphoglycerol + H+ + tetradecanoate (n-C14:0)  (cytosol)
   Genes: Faecalibacterium_prausnitzii_SL3_3.fna_assembly.RAST.CDS.40

81. Lysophospholipase L2 (2-acylglycerophosphoglycerol, n-C14:1)
   2-Acyl-sn-glycero-3-phosphoglycerol (n-C14:1) + H2O → Glycerophosphoglycerol + H+ + tetradecenoate (n-C14:1)  (cytosol)
   Genes: Faecalibacterium_prausnitzii_SL3_3.fna_assembly.RAST.CDS.40

82. Lysophospholipase L2 (2-acylglycerophosphoglycerol, n-C16:0)
   2-Acyl-sn-glycero-3-phosphoglycerol (n-C16:0) + H2O → Glycerophosphoglycerol + H+ + Hexadecanoate (n-C16:0)  (cytosol)
   Genes: Faecalibacterium_prausnitzii_SL3_3.fna_assembly.RAST.CDS.40

83. Lysophospholipase L2 (2-acylglycerophosphoglycerol, n-C16:1)
   2-Acyl-sn-glycero-3-phosphoglycerol (n-C16:1) + H2O → Glycerophosphoglycerol + H+ + Hexadecenoate (n-C16:1)  (cytosol)
   Genes: Faecalibacterium_prausnitzii_SL3_3.fna_assembly.RAST.CDS.40

84. Lysophospholipase L2 (2-acylglycerophosphoglycerol, n-C18:0)
   2-Acyl-sn-glycero-3-phosphoglycerol (n-C18:0) + H2O → Glycerophosphoglycerol + H+ + octadecanoate (n-C18:0)  (cytosol)
   Genes: Faecalibacterium_prausnitzii_SL3_3.fna_assembly.RAST.CDS.40

85. Lysophospholipase L2 (2-acylglycerophosphoglycerol, n-C18:1)
   2-Acyl-sn-glycero-3-phosphoglycerol (n-C18:1) + H2O → Glycerophosphoglycerol + H+ + octadecenoate (n-C18:1)  (cytosol)
   Genes: Faecalibacterium_prausnitzii_SL3_3.fna_assembly.RAST.CDS.40

86. Malonyl-ACP synthase
   Acetoacetyl-ACP + CO2 + CoA → Acetyl-CoA + H+ + Malonyl-[acyl-carrier protein]  (cytosol)
   Genes: Faecalibacterium_prausnitzii_SL3_3.fna_assembly.RAST.CDS.1600

Subsystem: Glycerophospholipid metabolism